One subsystem of AGORA2 Streptococcus oralis Uo5, a genome-scale metabolic model of Streptococcus oralis Uo5, version 2.01: 3 reactions and 2 genes.

1. L-Glutamate 5-Semialdehyde Dehydratase (Spontaneous)
   L-Glutamate 5-semialdehyde -> 1-Pyrroline-5-carboxylate + Water + proton  (cytosol)

2. Ornithine Decarboxylase, EC 4.1.1.17
   proton + Ornithine -> Carbon dioxide + Putrescine  (cytosol)
   Genes: g.3717.peg.496

3. Spermidine Synthase, EC 2.5.1.16
   S-Adenosylmethioninamine + Putrescine -> 5-Methylthioadenosine + proton + Spermidine  (cytosol)
   Genes: g.3717.peg.1133

Genes: g.3717.peg.496, g.3717.peg.1133

Subsystem: Urea cycle